AGORA2 Bacteroides xylanolyticus DSM 3808: Nucleotide salvage pathway
Organism: Bacteroides xylanolyticus DSM 3808
4 reactions and 3 genes.

- Adenine + 5-Phospho-alpha-D-ribose 1-diphosphate => AMP + Diphosphate in the cytosol. Adenine Phosphoribosyltransferase (EC 2.4.2.7, 2.4.2.8), encoded by BXY41_RS20950. Rhea 16612; KEGG R00190; MetaNetX MNXR95482.
- Guanine + 5-Phospho-alpha-D-ribose 1-diphosphate => GMP + Diphosphate in the cytosol. Guanine Phosphoribosyltransferase (EC 2.4.2.22, 2.4.2.7, 2.4.2.8), encoded by BXY41_RS00695. Rhea 25427; KEGG R01229; MetaNetX MNXR100409.
- Hypoxanthine + 5-Phospho-alpha-D-ribose 1-diphosphate => IMP + Diphosphate in the cytosol. Hypoxanthine Phosphoribosyltransferase (Hypoxanthine) (EC 2.4.2.8), encoded by BXY41_RS00695. Rhea 17976; KEGG R01132; MetaNetX MNXR100752.
- 5-Phospho-alpha-D-ribose 1-diphosphate + uracil => Diphosphate + UMP in the cytosol. uracil phosphoribosyltransferase (EC 2.4.2.9), encoded by BXY41_RS07085 and unknown gene. KEGG R00966; MetaNetX MNXR105142.

Genes: BXY41_RS20950, BXY41_RS00695, BXY41_RS07085